A KEGG organism pathway
Organism: Burkholderia sp. FERM BP-3421 (Prokaryotes > Bacteria > Betaproteobacteria > Burkholderia)
Genes are placed on KEGG's reference pathway by orthology. The organism may not use every step.
Only part of this genome's gene assignments is listed here.

Reaction sequence 1 (genes listed for only part of it)
Step 1: UDP <=> dUDP. Reaction R02018.
Step 2: dUDP <=> dUTP. ATP + dUDP <=> ADP + dUTP (R02331, EC 2.7.4.6). Catalysed by nucleoside-diphosphate kinase: ndk (Bsp3421_004099).
Step 3: dUTP => dUMP. dUTP + H2O <=> dUMP + Diphosphate (R02100, EC 3.6.1.23). Catalysed by dUTP diphosphatase: dut (Bsp3421_005193).
Step 4: dUMP => dTMP. Reaction R02101 or R06613.
Step 5: dTMP => dTDP. ATP + dTMP <=> ADP + dTDP (R02094, EC 2.7.4.9). Catalysed by dTMP kinase: tmk (Bsp3421_004026).
Step 6: dTDP <=> dTTP. ATP + dTDP <=> ADP + dTTP (R02093, EC 2.7.4.6). Catalysed by nucleoside-diphosphate kinase: ndk.

Reaction sequence 2 (genes listed for only part of it)
Step 1: IMP => N6-(1,2-Dicarboxyethyl)-AMP. Reaction R01135.
Step 2: N6-(1,2-Dicarboxyethyl)-AMP => AMP. N6-(1,2-Dicarboxyethyl)-AMP <=> Fumarate + AMP (R01083, EC 4.3.2.2). Catalysed by adenylosuccinate lyase: purB (Bsp3421_006568).
Step 3: AMP <=> ADP. ATP + AMP <=> 2 ADP (R00127, EC 2.7.4.3). Catalysed by adenylate kinase: adk (Bsp3421_005248).
Step 4: ADP <=> ATP. ATP + NDP <=> ADP + Nucleoside triphosphate (R00331, EC 2.7.4.6). Catalysed by nucleoside-diphosphate kinase: ndk.

Reaction sequence 3 (genes listed for only part of it)
Step 1: ADP => dADP. Reaction R02017.
Step 2: dADP <=> dATP. ATP + dADP <=> ADP + dATP (R01137, EC 2.7.4.6). Catalysed by nucleoside-diphosphate kinase: ndk.
Step 3: New starting compound: GDP => dGDP. Reaction R02019.
Step 4: dGDP <=> dGTP. ATP + dGDP <=> ADP + dGTP (R01857, EC 2.7.4.6). Catalysed by nucleoside-diphosphate kinase: ndk.
Step 5: New starting compound: CDP => dCDP. Reaction R02024.
Step 6: dCDP <=> dCTP. ATP + dCDP <=> ADP + dCTP (R02326, EC 2.7.4.6). Catalysed by nucleoside-diphosphate kinase: ndk.
Step 7: New starting compound: UDP <=> dUDP. Reaction R02018.
Step 8: dUDP <=> dUTP. Reaction R02331 (ndk), as in step 2 of reaction sequence 1.

Reaction sequence 4 (genes listed for only part of it)
Step 1: IMP => Xanthosine 5'-phosphate. IMP + NAD+ + H2O <=> Xanthosine 5'-phosphate + NADH + H+ (R01130, EC 1.1.1.205). Catalysed by IMP dehydrogenase: guaB (Bsp3421_003898).
Step 2: Xanthosine 5'-phosphate => GMP. Reaction R01230 or R01231.
Step 3: GMP <=> GDP. ATP + GMP <=> ADP + GDP (R00332, EC 2.7.4.8). Catalysed by guanylate kinase: gmk (Bsp3421_003396).
Step 4: GDP <=> GTP. ATP + GDP <=> ADP + GTP (R00330, EC 2.7.4.6). Catalysed by nucleoside-diphosphate kinase: ndk.

Reaction sequence 5 (genes listed for only part of it)
Step 1: UMP <=> UDP. ATP + UMP <=> ADP + UDP (R00158, EC 2.7.4.22). Catalysed by uridylate kinase: pyrH (Bsp3421_003875).
Step 2: UDP <=> UTP. ATP + UDP <=> ADP + UTP (R00156, EC 2.7.4.6). Catalysed by nucleoside-diphosphate kinase: ndk.
Step 3: UTP => CTP. Reaction R00571 or R00573.
Step 4: CTP <=> CDP. ATP + CDP <=> ADP + CTP (R00570, EC 2.7.4.6). Catalysed by nucleoside-diphosphate kinase: ndk.

Reaction sequence 6 (genes listed for only part of it)
Step 1: GMP => Guanosine. GMP + H2O <=> Guanosine + Orthophosphate (R01227, EC 3.1.3.5). Catalysed by 5'/3'-nucleotidase: surE (Bsp3421_004092).
Step 2: Guanosine <=> Guanine. Reaction R02147.
Step 3: Guanine => Xanthine. Guanine + H2O <=> Xanthine + Ammonia (R01676, EC 3.5.4.3). Catalysed by guanine deaminase: guaD (Bsp3421_003418).
Step 4: Xanthine => Urate. Reaction R02103 or R02107.

Further reactions
  IMP => Inosine. IMP + H2O <=> Inosine + Orthophosphate (R01126, EC 3.1.3.5). Catalysed by 5'/3'-nucleotidase: surE.
  AMP => Adenosine. AMP + H2O <=> Adenosine + Orthophosphate (R00183, EC 3.1.3.5). Catalysed by 5'/3'-nucleotidase: surE.
  AMP => Adenine. AMP + H2O <=> Adenine + D-Ribose 5-phosphate (R00182, EC 3.2.2.4). Catalysed by AMP nucleosidase: Bsp3421_002883.
  dGMP => Deoxyguanosine. dGMP + H2O <=> Deoxyguanosine + Orthophosphate (R01968, EC 3.1.3.5). Catalysed by 5'/3'-nucleotidase: surE.
  dGMP <=> dGDP. ATP + dGMP <=> ADP + dGDP (R02090, EC 2.7.4.8). Catalysed by guanylate kinase: gmk.
  Cytosine => Uracil. Cytosine + H2O <=> Uracil + Ammonia (R00974, EC 3.5.4.1). Catalysed by cytosine/creatinine deaminase: codA (Bsp3421_001819).
  Uracil => UMP. UMP + Diphosphate <=> Uracil + 5-Phospho-alpha-D-ribose 1-diphosphate (R00966, EC 2.4.2.9). Catalysed by uracil phosphoribosyltransferase: upp (Bsp3421_004914); pyrimidine operon attenuation protein / uracil phosphoribosyltransferase: pyrR (Bsp3421_003243).
  UMP => Uridine. UMP + H2O <=> Uridine + Orthophosphate (R00963, EC 3.1.3.5). Catalysed by 5'/3'-nucleotidase: surE.
  CMP => Cytidine. CMP + H2O <=> Cytidine + Orthophosphate (R00511, EC 3.1.3.5). Catalysed by 5'/3'-nucleotidase: surE.
  CMP <=> CDP. ATP + CMP <=> ADP + CDP (R00512, EC 2.7.4.25). Catalysed by CMP/dCMP kinase: cmk (Bsp3421_003452).
  dUMP => dUDP. ATP + dUMP <=> ADP + dUDP (R02098, EC 2.7.4.9). Catalysed by dTMP kinase: tmk.
  dUMP => Deoxyuridine. dUMP + H2O <=> Deoxyuridine + Orthophosphate (R02102, EC 3.1.3.5). Catalysed by 5'/3'-nucleotidase: surE.
  dCMP => Deoxycytidine. dCMP + H2O <=> Deoxycytidine + Orthophosphate (R01664, EC 3.1.3.5). Catalysed by 5'/3'-nucleotidase: surE.
  dCMP <=> dCDP. ATP + dCMP <=> ADP + dCDP (R01665, EC 2.7.4.25). Catalysed by CMP/dCMP kinase: cmk.
  dCTP => dUTP. dCTP + H2O <=> dUTP + Ammonia (R02325, EC 3.5.4.13). Catalysed by dCTP deaminase: dcd (Bsp3421_005084).
  dTMP => Thymidine. dTMP + H2O <=> Thymidine + Orthophosphate (R01569, EC 3.1.3.5). Catalysed by 5'/3'-nucleotidase: surE.
  Thymidine <=> Thymine. Thymidine + Orthophosphate <=> Thymine + 2-Deoxy-D-ribose 1-phosphate (R01570, EC 2.4.2.4). Catalysed by thymidine phosphorylase: deoA (Bsp3421_003139).
  dTTP => dTMP. dTTP + H2O <=> dTMP + Diphosphate (R11323, EC 3.6.1.-). Catalysed by nucleoside triphosphate pyrophosphatase: Bsp3421_004921.
  Xanthosine 5'-phosphate => Xanthosine. Xanthosine 5'-phosphate + H2O <=> Xanthosine + Orthophosphate (R02719, EC 3.1.3.5). Catalysed by 5'/3'-nucleotidase: surE.
  UTP => UMP. UTP + H2O <=> UMP + Diphosphate (R00662, EC 3.6.1.-). Catalysed by nucleoside triphosphate pyrophosphatase: Bsp3421_004921.
  CTP => CMP. CTP + H2O <=> CMP + Diphosphate (R00515, EC 3.6.1.-). Catalysed by nucleoside triphosphate pyrophosphatase: Bsp3421_004921.
  XTP => Xanthosine 5'-phosphate. XTP + H2O <=> Xanthosine 5'-phosphate + Diphosphate (R02720, EC 3.6.1.66). Catalysed by XTP/dITP diphosphohydrolase: rdgB (Bsp3421_003393).
  dIDP <=> dITP. ATP + dIDP <=> ADP + dITP (R03530, EC 2.7.4.6). Catalysed by nucleoside-diphosphate kinase: ndk.
  dITP => 2'-Deoxyinosine 5'-phosphate. dITP + H2O <=> 2'-Deoxyinosine 5'-phosphate + Diphosphate (R03531, EC 3.6.1.66). Catalysed by XTP/dITP diphosphohydrolase: rdgB.
  2'-Deoxyinosine 5'-phosphate => Deoxyinosine. 2'-Deoxyinosine 5'-phosphate + H2O <=> Deoxyinosine + Orthophosphate (R12958, EC 3.1.3.5). Catalysed by 5'/3'-nucleotidase: surE.
  IDP <=> ITP. ATP + IDP <=> ADP + ITP (R00722, EC 2.7.4.6). Catalysed by nucleoside-diphosphate kinase: ndk.
  dAMP <=> dADP. ATP + dAMP <=> ADP + dADP (R01547, EC 2.7.4.3). Catalysed by adenylate kinase: adk.
  dAMP => Deoxyadenosine. dAMP + H2O <=> Deoxyadenosine + Orthophosphate (R02088, EC 3.1.3.5). Catalysed by 5'/3'-nucleotidase: surE.

This pathway is Nucleotide metabolism - Burkholderia sp. FERM BP-3421.
KEGG pathway burf01232
Class: Pathway map

Modules complete in this genome
  Adenine ribonucleotide biosynthesis, IMP => ADP,ATP (M00049)
  Pyrimidine deoxyribonucleotide biosynthesis, UDP => dTTP (M00938)
